CoA synthesis in Escherichia coli KTE201
Subsystem of AGORA2 Escherichia coli KTE201, a genome-scale metabolic model of Escherichia coli KTE201, version 2.01. It holds 13 reactions and 11 genes.

- ATP + pantetheine ⇌ ADP + H+ + Pantetheine 4-phosphate in the cytosol. ATP:Pantothenate 4-Phosphotransferase (EC 2.7.1.33), encoded by 1181747.3.4_7.peg. MetaNetX MNXR5843.
- ATP + H+ + Pantetheine 4-phosphate → Dephospho-CoA + Diphosphate in the cytosol. Phosphopantetheine Adenylyltransferase (Ec 2.7.7.3), encoded by 1181747.3.4795_15.peg. MetaNetX MNXR4514.
- ATP + Dephospho-CoA → ADP + CoA + H+ in the cytosol. Dephospho Coenzyme A Kinase (EC 2.7.1.24), encoded by 1181747.3.706_12.peg. Rhea 18248; KEGG R00130; MetaNetX MNXR97762.
- 2-Dehydropantoate ⇌ 3-methyl-2-oxobutanoate + formaldehyde in the cytosol. 2 dehydropantoate formaldehyde lyase 3 methyl 2 oxobutanoate forming, encoded by A15C_RS23685. MetaNetX MNXR7147.
- 3-methyl-2-oxobutanoate + H2O + 5,10-Methylenetetrahydrofolate → 2-Dehydropantoate + 5,6,7,8-Tetrahydrofolate in the cytosol. 3-methyl-2-oxobutanoate hydroxymethyltransferase (EC 2.1.2.11), encoded by 1181747.3.741.peg. MetaNetX MNXR3626.
- 2-Dehydropantoate + H+ + NADPH → NADP+ + (R)-Pantoate in the cytosol. 2-dehydropantoate 2-reductase (EC 1.1.1.169), encoded by 1181747.3.1210.peg.
- beta-alanine + ATP + (R)-Pantoate → AMP + H+ + (R)-Pantothenate + Diphosphate in the cytosol. pantothenate synthase (EC 6.3.2.1), encoded by 1181747.3.740.peg. MetaNetX MNXR4088.
- ATP + (R)-Pantothenate → D-4-Phosphopantothenate + ADP + H+ in the cytosol. Pantothenate Kinase (EC 2.7.1.33), encoded by 1181747.3.4_7.peg. Rhea 16376; KEGG R03018; MetaNetX MNXR103050.
- D-4-Phosphopantothenate + ATP + L-cysteine → N-((R)-4-Phosphopantothenoyl)-L-cysteine + AMP + H+ + Diphosphate in the cytosol. Phosphopantothenate-Cysteine Ligase (EC 6.3.2.-, 6.3.2.5), encoded by A15C_RS14525. Rhea 25159; KEGG R04230; MetaNetX MNXR103120.
- N-((R)-4-Phosphopantothenoyl)-L-cysteine + H+ → CO2 + Pantetheine 4-phosphate in the cytosol. Phosphopantothenoylcysteine Decarboxylase (EC 4.1.1.36), encoded by 1181747.3.4800.peg. Rhea 16796; KEGG R03269; MetaNetX MNXR103098.
- D-4-Phosphopantothenate + CTP + L-cysteine → N-((R)-4-Phosphopantothenoyl)-L-cysteine + CMP + H+ + Diphosphate in the cytosol. (R)-4-Phosphopantothenate:L-Cysteine Ligase Ec:6.3.2.5, encoded by 1181747.3.4800.peg. MetaNetX MNXR4400.
- apoprotein + CoA → acyl carrier protein + H+ + adenosine 3,5-bismonophosphate(4-) in the cytosol. acyl-carrier protein synthase (EC 2.7.8.7), encoded by A15C_RS00150. MetaNetX MNXR81542.
- acyl carrier protein + H2O → apoprotein + H+ + Pantetheine 4-phosphate in the cytosol. [acyl-carrier-protein] phosphodiesterase (EC 3.1.4.14), encoded by A15C_RS11290. MetaNetX MNXR81549.

Genes: A15C_RS23685, A15C_RS00150, A15C_RS11290, 1181747.3.706_12.peg, 1181747.3.1210.peg, 1181747.3.741.peg, 1181747.3.740.peg, 1181747.3.4_7.peg, 1181747.3.4800.peg, A15C_RS14525, 1181747.3.4795_15.peg